Fatty acid elongation in an organism or community that the file does not name
Subsystem of . (ModelSEED/MicrobiomeNotebooks), a genome-scale metabolic model of an organism or community that the file does not name. It holds 12 reactions and 3 genes.
The model file names no subsystems; reactions are grouped by the subsystem or pathway that their identifiers have in BiGG, VMH, KEGG or MetaCyc, so a group may be only a fragment of its pathway.

reaction | equation | compartment | EC | gene rule | PMID
Hexanoyl-CoA:acetyl-CoA C-acyltransferase | CoA + 3-Oxooctanoyl-CoA → Acetyl-CoA + Hexanoyl-CoA | cytosol | 2.3.1.16 | KBDCAC_03740 | -
butanoyl-CoA:acetyl-CoA C-butanoyltransferase | Acetyl-CoA + Butyryl-CoA ⇌ CoA + 3-Oxohexanoyl-CoA | cytosol | 2.3.1.16, 2.3.1.9 | KBDCAC_03740 or KBDCAC_03740 | -
(S)-Hydroxydecanoyl-CoA hydro-lyase | (S)-Hydroxydecanoyl-CoA ⇌ H2O + (2E)-Decenoyl-CoA | cytosol | 4.2.1.17, 4.2.1.74 | KBDCAC_03745 or KBDCAC_10650 | -
(S)-3-Hydroxydodecanoyl-CoA hydro-lyase | (S)-3-Hydroxydodecanoyl-CoA ⇌ H2O + (2E)-Dodecenoyl-CoA | cytosol | 4.2.1.17, 4.2.1.74 | KBDCAC_03745 or KBDCAC_10650 | -
(S)-3-Hydroxyhexadecanoyl-CoA hydro-lyase | (S)-3-Hydroxyhexadecanoyl-CoA ⇌ H2O + (2E)-Hexadecenoyl-CoA | cytosol | 4.2.1.17, 4.2.1.74 | KBDCAC_03745 or KBDCAC_10650 | -
Octanoyl-CoA:acetyl-CoA C-acyltransferase | CoA + 3-Oxodecanoyl-CoA → Acetyl-CoA + Octanoyl-CoA | cytosol | 2.3.1.16 | KBDCAC_03740 | -
myristoyl-CoA:acetylCoA C-myristoyltransferase | CoA + 3-Oxopalmitoyl-CoA → Acetyl-CoA + Myristoyl-CoA | cytosol | 2.3.1.155, 2.3.1.16 | KBDCAC_03740 | -
(S)-Hydroxyoctanoyl-CoA hydro-lyase | (S)-Hydroxyoctanoyl-CoA ⇌ H2O + (2E)-Octenoyl-CoA | cytosol | 4.2.1.17, 4.2.1.74 | KBDCAC_03745 or KBDCAC_10650 | -
Decanoyl-CoA:acetyl-CoA C-acyltransferase | CoA + 3-Oxododecanoyl-CoA → Acetyl-CoA + Decanoyl-CoA | cytosol | 2.3.1.16 | KBDCAC_03740 | -
(S)-3-Hydroxytetradecanoyl-CoA hydro-lyase | (S)-3-Hydroxytetradecanoyl-CoA ⇌ H2O + (2E)-Tetradecenoyl-CoA | cytosol | 4.2.1.17, 4.2.1.74 | KBDCAC_03745 or KBDCAC_10650 | -
(S)-Hydroxyhexanoyl-CoA hydro-lyase | (S)-Hydroxyhexanoyl-CoA ⇌ H2O + (2E)-Hexenoyl-CoA | cytosol | 4.2.1.-, 4.2.1.17, 4.2.1.74 | KBDCAC_03745 or KBDCAC_10650 | -
Lauroyl-CoA:acetyl-CoA C-acyltransferase | CoA + 3-Oxotetradecanoyl-CoA → Acetyl-CoA + Lauroyl-CoA | cytosol | 2.3.1.16 | KBDCAC_03740 | -